Lactobacillus hokkaidonensis strain DSM 26202 (Tjmoutinho/Lactobacillus): Riboflavin metabolism
Organism: Paucilactobacillus hokkaidonensis
3 reactions and 2 genes.
The model file names no subsystems; reactions are grouped by the subsystem or pathway that their identifiers have in BiGG, VMH, KEGG or MetaCyc, so a group may be only a fragment of its pathway.

1. ATP:riboflavin 5'-phosphotransferase (rxn00392_c), EC 2.7.1.26
   ATP + Riboflavin <-> ADP + FMN + H+  (cytosol)
   Genes: 1193095_._8_._peg_._1456 and 1193095_._8_._peg_._1456

2. ATP:FMN adenylyltransferase (rxn00122_c), EC 2.7.7.2
   ATP + FMN -> PPi + FAD  (cytosol)
   Genes: 1193095_._8_._peg_._1456 and 1193095_._8_._peg_._1456

3. 2,5-Diamino-6-hydroxy-4-(5-phosphoribosylamino)-pyrimidine 2-aminohydrolase (rxn02475_c), EC 3.5.4.26
   H2O + H+ + 2,5-Diamino-6-(5'-phosphoribosylamino)-4-pyrimidineone -> NH3 + 5-Amino-6--5-phosphoribosylaminouracil  (cytosol)
   Genes: 1193095_._8_._peg_._782